A KEGG organism pathway
Organism: Leclercia sp. LSNIH1 (Prokaryotes > Bacteria > Enterobacteria > Leclercia)
The steps and any description are KEGG's general ones. This genome's genes are matched to them by orthology.

Reaction sequence 1
1) 3,4-Dihydroxyphenylacetate => 2-Hydroxy-5-carboxymethylmuconate semialdehyde. 3,4-Dihydroxyphenylacetate + Oxygen <=> 2-Hydroxy-5-carboxymethylmuconate semialdehyde (R03303, EC 1.13.11.15). Catalysed by 3,4-dihydroxyphenylacetate 2,3-dioxygenase: hpaD (C2U54_08005).
2) 2-Hydroxy-5-carboxymethylmuconate semialdehyde => 5-Carboxymethyl-2-hydroxymuconate. 2-Hydroxy-5-carboxymethylmuconate semialdehyde + NAD+ + H2O <=> 5-Carboxymethyl-2-hydroxymuconate + NADH + H+ (R04418, EC 1.2.1.60). Catalysed by 5-carboxymethyl-2-hydroxymuconic-semialdehyde dehydrogenase: hpaE (C2U54_08010).
3) 5-Carboxymethyl-2-hydroxymuconate <=> 5-Carboxy-2-oxohept-3-enedioate (R04379, EC 5.3.3.10). Catalysed by 5-carboxymethyl-2-hydroxymuconate isomerase: C2U54_08000.
4) 5-Carboxy-2-oxohept-3-enedioate => 2-Hydroxyhepta-2,4-dienedioate. 5-Carboxy-2-oxohept-3-enedioate <=> 2-Hydroxyhepta-2,4-dienedioate + CO2 (R04380, EC 4.1.1.68). Catalysed by 5-oxopent-3-ene-1,2,5-tricarboxylate decarboxylase / 2-hydroxyhepta-2,4-diene-1,7-dioate isomerase: C2U54_08015.
5) 2-Hydroxyhepta-2,4-dienedioate => 2-Oxohept-3-enedioate. 2-Oxohept-3-enedioate <=> 2-Hydroxyhepta-2,4-dienedioate (R04134, EC 5.3.3.-). Catalysed by 5-oxopent-3-ene-1,2,5-tricarboxylate decarboxylase / 2-hydroxyhepta-2,4-diene-1,7-dioate isomerase: C2U54_08015.

Reaction sequence 2
1) Catechol => cis,cis-Muconate. Catechol + Oxygen <=> cis,cis-Muconate (R00817, EC 1.13.11.1). Catalysed by catechol 1,2-dioxygenase: catA (C2U54_18450).
2) cis,cis-Muconate <=> (S)-5-Oxo-2,5-dihydrofuran-2-acetate (R06989, EC 5.5.1.1). Catalysed by muconate cycloisomerase: C2U54_18460.
3) (S)-5-Oxo-2,5-dihydrofuran-2-acetate <=> 2-Oxo-2,3-dihydrofuran-5-acetate (R06990, EC 5.3.3.4). Catalysed by muconolactone D-isomerase: catC (C2U54_18455).
4) 2-Oxo-2,3-dihydrofuran-5-acetate => 3-Oxoadipate. 2-Oxo-2,3-dihydrofuran-5-acetate + H2O <=> 3-Oxoadipate (R02991, EC 3.1.1.24). Catalysed by 3-oxoadipate enol-lactonase: pcaD (C2U54_18465).

Further reactions
  2-Hydroxymuconate <=> gamma-Oxalocrotonate (R03966, EC 5.3.2.6). Catalysed by 4-oxalocrotonate tautomerase: C2U54_16755.
  Acetaldehyde => Acetyl-CoA. Acetaldehyde + CoA + NAD+ <=> Acetyl-CoA + NADH + H+ (R00228, EC 1.2.1.10). Catalysed by acetaldehyde dehydrogenase / alcohol dehydrogenase: C2U54_18140.
  2-Hydroxy-5-methyl-cis,cis-muconate <=> 2-Oxo-5-methyl-cis-muconate (R05389, EC 5.3.2.6). Catalysed by 4-oxalocrotonate tautomerase: C2U54_16755.
  trans-Cinnamate => cis-3-(3-Carboxyethenyl)-3,5-cyclohexadiene-1,2-diol. trans-Cinnamate + Oxygen + NADH + H+ <=> cis-3-(3-Carboxyethenyl)-3,5-cyclohexadiene-1,2-diol + NAD+ (R06783, EC 1.14.12.19). Catalysed by 3-phenylpropionate/trans-cinnamate dioxygenase ferredoxin reductase component: C2U54_00405.
  4-Methylcatechol => 3-Methyl-cis,cis-hexadienedioate. 4-Methylcatechol + Oxygen <=> 3-Methyl-cis,cis-hexadienedioate (R05299, EC 1.13.11.1). Catalysed by catechol 1,2-dioxygenase: catA.
  3-Methyl-cis,cis-hexadienedioate <=> 3-Methylmuconolactone (R09229, EC 5.5.1.1). Catalysed by muconate cycloisomerase: C2U54_18460.
  2-Carboxy-2,5-dihydro-5-oxofuran-2-acetate => 2-Oxo-2,3-dihydrofuran-5-acetate. 2-Carboxy-2,5-dihydro-5-oxofuran-2-acetate <=> 2-Oxo-2,3-dihydrofuran-5-acetate + CO2 (R03470, EC 4.1.1.44). Catalysed by 4-carboxymuconolactone decarboxylase: C2U54_13040.
  Phenol => 4-Hydroxybenzoate. 4-Hydroxybenzoate <=> Phenol + CO2 (R01238, EC 4.1.1.61). Catalysed by vanillate/4-hydroxybenzoate decarboxylase subunit C: C2U54_23310; flavin prenyltransferase: C2U54_20915, C2U54_23315; vanillate/4-hydroxybenzoate decarboxylase subunit D: C2U54_23305.
  4-Hydroxyphenylacetate => 3,4-Dihydroxyphenylacetate. 4-Hydroxyphenylacetate + Oxygen + NADH + H+ <=> 3,4-Dihydroxyphenylacetate + NAD+ + H2O (R02698, EC 1.14.14.9). Catalysed by 4-hydroxyphenylacetate 3-monooxygenase: hpaB (C2U54_07965); flavin reductase (NADH): hpaC (C2U54_07960).
  Phenylpropanoate => cis-3-(Carboxy-ethyl)-3,5-cyclo-hexadiene-1,2-diol. Phenylpropanoate + Oxygen + NADH + H+ <=> cis-3-(Carboxy-ethyl)-3,5-cyclo-hexadiene-1,2-diol + NAD+ (R06782, EC 1.14.12.19). Catalysed by 3-phenylpropionate/trans-cinnamate dioxygenase ferredoxin reductase component: C2U54_00405.
  1-Hydroxymethylnaphthalene => 1-Naphthaldehyde. 1-Hydroxymethylnaphthalene + NAD+ <=> 1-Naphthaldehyde + NADH + H+ (R06917, EC 1.1.1.1). Catalysed by S-(hydroxymethyl)glutathione dehydrogenase / alcohol dehydrogenase: C2U54_17160, C2U54_25780, C2U54_26760; acetaldehyde dehydrogenase / alcohol dehydrogenase: C2U54_18140; alcohol dehydrogenase, propanol-preferring: C2U54_16495; alcohol dehydrogenase: fucO (C2U54_04310).
  (2-Naphthyl)methanol => 2-Naphthaldehyde. (2-Naphthyl)methanol + NAD+ <=> 2-Naphthaldehyde + NADH + H+ (R06927, EC 1.1.1.1). Catalysed by S-(hydroxymethyl)glutathione dehydrogenase / alcohol dehydrogenase: C2U54_17160, C2U54_25780, C2U54_26760; acetaldehyde dehydrogenase / alcohol dehydrogenase: C2U54_18140; alcohol dehydrogenase, propanol-preferring: C2U54_16495; alcohol dehydrogenase: fucO.

The pathway described above: Degradation of aromatic compounds - Leclercia sp. LSNIH1
KEGG pathway lei01220
Class: Pathway map

Modules complete in this genome
  Homoprotocatechuate degradation, homoprotocatechuate => 2-oxohept-3-enedioate (M00533)
  Catechol ortho-cleavage, catechol => 3-oxoadipate (M00568)
